One subsystem of AGORA2 Salmonella enterica subsp enterica serovar Newport str Levine 15, a genome-scale metabolic model of Salmonella enterica subsp enterica serovar Newport str Levine 15, version 2.01: 3 reactions and 5 genes.

1. Se-Adenosylselenohomocysteine Hydrolase, EC 3.3.1.1
   H2O + Se-Adenosylselenohomocysteine -> Adenosine + Selenohomocysteine  (cytosol)
   Genes: WP_001007166.1

2. Selenophosphate Synthase, EC 2.7.9.3
   ATP + H2O + Selenide -> AMP + phosphate + Selenophosphate  (cytosol)
   Genes: SEENLE15_RS13850 or (WP_000205251.1 or WP_000434523.1)

3. selenocysteine synthase, EC 2.9.1.1
   Selenophosphate + L-Seryl-tRNA(Sec) -> H+ + phosphate + L-Selenocysteinyl-tRNA(Sec)  (cytosol)
   Genes: WP_000933984.1

Subsystem: Selenoamino acid metabolism